One subsystem of EMBL GEMs Bdellovibrio bacteriovorus R0, a genome-scale metabolic model of Bdellovibrio bacteriovorus R0: 10 reactions.
The model file names no subsystems; reactions are grouped by the subsystem or pathway that their identifiers have in BiGG, VMH, KEGG or MetaCyc, so a group may be only a fragment of its pathway.

1. FASm220
   3 H+ + (S)-Methylmalonyl-CoA + 2 NADPH + Arachidic acid -> CO2 + CoA + H2O + 2 NADP+ + Methyl behenic acid  (cytosol)

2. FASm240
   3 H+ + (S)-Methylmalonyl-CoA + 2 NADPH + Methyl behenic acid -> CO2 + CoA + H2O + 2 NADP+ + Dimethyl lignoceric acid  (cytosol)

3. FASm260
   3 H+ + (S)-Methylmalonyl-CoA + 2 NADPH + Dimethyl lignoceric acid -> CO2 + CoA + H2O + 2 NADP+ + Tri-methyl hexacosanoate  (cytosol)

4. FASm280
   3 H+ + (S)-Methylmalonyl-CoA + 2 NADPH + Tri-methyl hexacosanoate -> CO2 + CoA + H2O + 2 NADP+ + Tetra-methyl octacosanoate  (cytosol)

5. PDIMAS
   2 H+ + 2 Tetra-methyl octacosanoate + Phthiocerol A -> 2 H2O + Phthiocerol dimycocerosate A (Mtb)  (cytosol)

6. GGLUCT2
   5 L Glutamyl L alanine -> L-Alanine + 5-Oxoproline  (cytosol)

7. PREPTHS
   14 H+ + 2 Malonyl-CoA + 2 (S)-Methylmalonyl-CoA + 10 NADPH + Eicosanoyl-ACP (n-C20:0) -> 2 CO2 + 4 CoA + 5 H2O + 10 NADP+ + Phthiocerol precursor bound ACP  (cytosol)

8. PREPHACPH
   H2O + Phthiocerol precursor bound ACP -> Acyl carrier protein + H+ + Phthiocerol precursor  (cytosol)

9. PHTHDLS
   H+ + Phthiocerol precursor -> CO2 + Phthiodolone  (cytosol)

10. PHTHS
   S-Adenosyl-L-methionine + NADPH + Phthiodolone -> S-Adenosyl-L-homocysteine + NADP+ + Phthiocerol A  (cytosol)

Subsystem: Membrane Metabolism